Purine and Pyrimidine Biosynthesis in Pseudomonas aeruginosa PAO1
Subsystem of pair4_20-220REF (csiro/PLUM), a genome-scale metabolic model of Pseudomonas aeruginosa PAO1. It holds 3 reactions and 2 genes.
The model file names no subsystems; reactions are grouped by the subsystem or pathway that their identifiers have in BiGG, VMH, KEGG or MetaCyc, so a group may be only a fragment of its pathway.

1. glutamine phosphoribosyldiphosphate amidotransferase (GLUPRT), EC 2.4.2.14
   L-Glutamine + H2O + 5-Phospho-alpha-D-ribose 1-diphosphate -> L-Glutamate + 5-Phospho-beta-D-ribosylamine + Diphosphate  (cytosol)
   Genes: purF

2. phosphoribosylaminoimidazole synthetase (PRAIS), EC 6.3.3.1
   2-(Formamido)-N1-(5-phospho-D-ribosyl)acetamidine + ATP -> 5-amino-1-(5-phospho-D-ribosyl)imidazole + ADP + H+ + Phosphate  (cytosol)
   Genes: purM

3. Adenylosuccinate synthase (ADSS), EC 6.3.4.4
   L-Aspartate + GTP C10H12N5O14P3 + IMP C10H11N4O8P -> N6-(1,2-Dicarboxyethyl)-AMP + GDP C10H12N5O11P2 + 2 H+ + Phosphate  (cytosol)

Genes: purF, purM